Listeria_monocytogenes_SLCC_2540 (opencobra/cobratoolbox): Tryptophan metabolism
Organism: Listeria monocytogenes
9 reactions and 8 genes.

1. acetyl-CoA C-acetyltransferase (ACACT1r), EC 2.3.1.9
   2 Acetyl-CoA <=> CoA + Acetoacetyl-CoA  (cytosol)
   Genes: 879089.6.peg.1493 or 879089.6.peg.1493

2. anthranilate synthase (ANS), EC 4.1.3.27
   chorismate + L-glutamine => H+ + L-glutamate(1-) + pyruvate + anthranilate  (cytosol)
   Genes: 879089.6.peg.1712 and 879089.6.peg.1713

3. anthranilate phosphoribosyltransferase (ANPRT), EC 2.4.2.18
   5-Phospho-alpha-D-ribose 1-diphosphate + anthranilate => Diphosphate + N-(5-Phospho-D-ribosyl)anthranilate  (cytosol)
   Genes: 879089.6.peg.1711

4. phosphoribosylanthranilate isomerase (PRAI), EC 5.3.1.24
   N-(5-Phospho-D-ribosyl)anthranilate <=> 1-(2-Carboxyphenylamino)-1-deoxy-D-ribulose 5-phosphate  (cytosol)
   Genes: 879089.3.peg.1709

5. indole-3-glycerol-phosphate synthase (IGPS), EC 4.1.1.48
   H+ + 1-(2-Carboxyphenylamino)-1-deoxy-D-ribulose 5-phosphate => H2O + CO2 + C-(3-Indolyl)-glycerol 3-phosphate  (cytosol)
   Genes: 879089.6.peg.1710

6. tryptophan synthase (indoleglycerol phosphate) (TRPS1), EC 4.2.1.20
   L-serine + C-(3-Indolyl)-glycerol 3-phosphate => H2O + Glyceraldehyde 3-phosphate + L-tryptophan  (cytosol)
   Genes: 879089.6.peg.1707 and 879089.6.peg.1708

7. (1S,2R)-1-C-(indol-3-yl)glycerol 3-phosphate (TRPS3r)
   C-(3-Indolyl)-glycerol 3-phosphate <=> Glyceraldehyde 3-phosphate + Indole  (cytosol)
   Genes: 879089.6.peg.1707 and 879089.6.peg.1708

8. Tryptophan synthase (indole), reversible (TRPS2r)
   L-serine + Indole <=> H2O + L-tryptophan  (cytosol)
   Genes: 879089.6.peg.1707 and 879089.6.peg.1708

9. anthranilate synthase 2 (ANS2), EC 4.1.3.27
   chorismate + Ammonium => H2O + H+ + pyruvate + anthranilate  (cytosol)
   Genes: 879089.6.peg.1712 and 879089.6.peg.1713